Riboflavin metabolism in Methanococcus maripaludis X1
Subsystem of KBase model GCF_000220645.1, a genome-scale metabolic model of Methanococcus maripaludis X1. It holds 9 reactions and 4 genes.
The model file names no subsystems; reactions are grouped by the subsystem or pathway that their identifiers have in BiGG, VMH, KEGG or MetaCyc, so a group may be only a fragment of its pathway.

1. D-ribulose 5-phosphate formate-lyase (L-3,4-dihydroxybutan-2-one 4-phosphate-forming) (rxn05040_c0), EC 4.1.99.12
   D-Ribulose5-phosphate -> Formate + H+ + 3-4-dihydroxy-2-butanone4-phosphate  (cytosol)
   Genes: ribB [GYY_RS01000]

2. 5-amino-6-(D-ribitylamino)uracil butanedionetransferase (rxn03080_c0), EC 2.5.1.78
   4--1-D-Ribitylamino-5-aminouracil + 3-4-dihydroxy-2-butanone4-phosphate <-> 2 H2O + Phosphate + H+ + 6-7-Dimethyl-8--1-D-ribityllumazine  (cytosol)
   Genes: ribH [GYY_RS00285]

3. 6,7-Dimethyl-8-(1-D-ribityl)lumazine:6,7-dimethyl-8-(1-D-ribityl)lumazine 2,3-butanediyltransferase (rxn00048_c0), EC 2.5.1.9
   H+ + 2 6-7-Dimethyl-8--1-D-ribityllumazine -> Riboflavin + 4--1-D-Ribitylamino-5-aminouracil  (cytosol)
   Genes: ribC [GYY_RS00990]

4. ATP:riboflavin 5'-phosphotransferase (rxn00392_c0), EC 2.7.1.26
   ATP + Riboflavin -> ADP + FMN + H+  (cytosol)

5. FAD nucleotidohydrolase (rxn00121_c0), EC 3.6.1.18, 3.6.1.9
   AMP + FMN + 2 H+ -> H2O + FAD  (cytosol)

6. 5-amino-6-(5-phosphoribitylamino)uracil:NADP+ 1'-oxidoreductase (rxn02474_c0), EC 1.1.1.193
   NADP + 5-Amino-6--5-phosphoribitylaminouracil <-> NADPH + H+ + 5-Amino-6--5-phosphoribosylaminouracil  (cytosol)
   Genes: GYY_RS07425

7. GTP 7,8-8,9-dihydrolase (diphosphate-forming) (rxn00300_c0), EC 3.5.4.25
   3 H2O + GTP -> PPi + Formate + 3 H+ + 2,5-Diamino-6-(5'-phosphoribosylamino)-4-pyrimidineone  (cytosol)

8. 2,5-Diamino-6-hydroxy-4-(5-phosphoribosylamino)-pyrimidine 2-aminohydrolase (rxn02475_c0), EC 3.5.4.26
   H2O + H+ + 2,5-Diamino-6-(5'-phosphoribosylamino)-4-pyrimidineone -> NH3 + 5-Amino-6--5-phosphoribosylaminouracil  (cytosol)
   Genes: GYY_RS07425

9. pyrimidine phosphatase (rxn05039_c0), EC 3.1.3.-, 3.1.3.104
   H2O + 5-Amino-6--5-phosphoribitylaminouracil -> Phosphate + 4--1-D-Ribitylamino-5-aminouracil  (cytosol)

Genes: ribB, ribH, ribC, GYY_RS07425